De Novo Triacylglycerol Biosynthesis TG(18:1(11Z)/20:3(8Z,11Z,14Z)/22:2(13Z,16Z)) (SMP0066288, PW067298)

Organism: Mus musculus
Category: Metabolic

Description:
A triglyceride (TG, triacylglycerol, TAG, or triacylglyceride) is an ester derived from glycerol and three fatty acids. Triglycerides are the main constituents of body fat in humans and other animals, as well as vegetable fat. They are also present in the blood to enable the bidirectional transference of adipose fat and blood glucose from the liver, and are a major component of human skin oils (Wikipedia). De novo biosynthesis of triglycerides is also known as the phosphatidic acid pathway, and it is mainly associated with the liver and adipose tissue. All membrane-localized enzymes are coloured dark green in the image. First, dihydroxyacetone phosphate (or glycerone phosphate) from glycolysis is used by the cytosolic enzyme glycerol-3-phosphate dehydrogenase [NAD(+)] to synthesize sn-glycerol 3-phosphate. Second, the mitochondrial outer membrane enzyme glycerol-3-phosphate acyltransferase esterifies an acyl-group to the sn-1 position of sn-glycerol 3-phosphate to form 1-acyl-sn-glycerol 3-phosphate (lysophosphatidic acid or LPA). The next three steps are localized to the endoplasmic reticulum membrane. The enzyme 1-acyl-sn-glycerol-3-phosphate acyltransferase converts LPA into phosphatidic acid (1,2-diacyl-sn-glycerol 3-phosphate) by esterifying an acyl-group to the sn-2 position of the glycerol backbone. Next, magnesium-dependent phosphatidate phosphatase catalyzes the conversion of phosphatidic acid into diacylglycerol. Last, the enzyme diacylglycerol O-acyltransferase synthesizes triacylglycerol from diacylglycerol and a fatty acyl-CoA.

Reactions:
1. NADH + Dihydroxyacetone phosphate + Hydrogen Ion => NAD + Glycerol 3-phosphate; enzyme: Glycerol-3-phosphate dehydrogenase [NAD(+)], cytoplasmic (Gpd1)
2. Glycerol 3-phosphate + cis-Vaccenoyl-CoA => Coenzyme A + LPA(18:1(11Z)/0:0); enzyme: Glycerol-3-phosphate acyltransferase 1, mitochondrial (Gpam)
3. Transport: LPA(18:1(11Z)/0:0) [Mitochondrial Outer Membrane] => LPA(18:1(11Z)/0:0) [Endoplasmic Reticulum Membrane]
4. Dihomo-gamma-Linolenoyl-CoA + LPA(18:1(11Z)/0:0) => Coenzyme A + PA(18:1(11Z)/20:3(8Z,11Z,14Z)); enzyme: 1-acyl-sn-glycerol-3-phosphate acyltransferase beta (Agpat2)
5. Water + PA(18:1(11Z)/20:3(8Z,11Z,14Z)) => DG(18:1(11Z)/20:3(8Z,11Z,14Z)/0:0) + Phosphate; enzyme: Phosphatidate phosphatase LPIN1 (Lpin1)
6. DG(18:1(11Z)/20:3(8Z,11Z,14Z)/0:0) + Docosadienoyl-CoA => Coenzyme A + TG(18:1(11Z)/20:3(8Z,11Z,14Z)/22:2(13Z,16Z)); enzyme: Diacylglycerol O-acyltransferase 1 (Dgat1)

Linked pathways:
Glycolysis via Dihydroxyacetone phosphate

Proteins:
Diacylglycerol O-acyltransferase 1 (Dgat1, Q9Z2A7); Glycerol-3-phosphate acyltransferase 1, mitochondrial (Gpam, Q61586); Phosphatidate phosphatase LPIN1 (Lpin1, Q91ZP3); 1-acyl-sn-glycerol-3-phosphate acyltransferase beta (Agpat2, Q8K3K7); Glycerol-3-phosphate dehydrogenase [NAD(+)], cytoplasmic (Gpd1, P13707)

Metabolites:
Coenzyme A; DG(18:1(11Z)/20:3(8Z,11Z,14Z)/0:0); Dihomo-gamma-Linolenoyl-CoA; Dihydroxyacetone phosphate; Docosadienoyl-CoA; Glycerol 3-phosphate; Hydrogen Ion; LPA(18:1(11Z)/0:0); NAD; NADH; PA(18:1(11Z)/20:3(8Z,11Z,14Z)); Phosphate; TG(18:1(11Z)/20:3(8Z,11Z,14Z)/22:2(13Z,16Z)); Water; cis-Vaccenoyl-CoA